# Cardiolipin Biosynthesis CL(18:1(9Z)/20:0/20:4(5Z,8Z,11Z,14Z)/20:4(8Z,11Z,14Z,17Z)) (SMP0084992, PW086010)

Organism: Caenorhabditis elegans
Category: Metabolite Pathway / Metabolic

## Reactions and transport
1. NADH + Dihydroxyacetone phosphate + Hydrogen Ion => NAD + Glycerol 3-phosphate; catalysed by Glycerol-3-phosphate dehydrogenase [NAD(+)], cytoplasmic (gpdh-2)
2. Oleoyl-CoA + Glycerol 3-phosphate => Coenzyme A + LPA(18:1(9Z)/0:0); catalysed by Probable glycerol-3-phosphate acyltransferase, mitochondrial (acl-6)
3. Eicosanoyl-CoA + LPA(18:1(9Z)/0:0) => Coenzyme A + PA(18:1(9Z)/20:0); catalysed by Putative 1-acyl-sn-glycerol-3-phosphate acyltransferase acl-1 (acl-1)
4. Transport: PA(18:1(9Z)/20:0) [Mitochondrial Outer Membrane] => PA(18:1(9Z)/20:0) [Mitochondrial Inner Membrane]
5. Cytidine triphosphate + PA(18:1(9Z)/20:0) => CDP-DG(18:1(9Z)/20:0) + Pyrophosphate; catalysed by Phosphatidate cytidylyltransferase (cdgs-1); EC 2.7.7.41
6. CDP-DG(18:1(9Z)/20:0) + Glycerol 3-phosphate => Cytidine monophosphate + PGP(18:1(9Z)/20:0); catalysed by CDP-diacylglycerol--glycerol-3-phosphate 3-phosphatidyltransferase (pgs-1); EC 2.7.8.5
7. Water + PGP(18:1(9Z)/20:0) => PG(18:1(9Z)/20:0) + Phosphate; catalysed by Uncharacterized protein (F13D11.3)
8. PG(18:1(9Z)/20:0) + CDP-DG(20:4(5Z,8Z,11Z,14Z)/20:4(8Z,11Z,14Z,17Z)) => Cytidine monophosphate + CL(18:1(9Z)/20:0/20:4(5Z,8Z,11Z,14Z)/20:4(8Z,11Z,14Z,17Z)); catalysed by Probable cardiolipin synthase (CMP-forming) (crls-1)

## Linked pathways
Glycolysis via Dihydroxyacetone phosphate

## Proteins
Probable glycerol-3-phosphate dehydrogenase 2 (gpdh-2, P34517); Probable cardiolipin synthase (CMP-forming) (crls-1, O01916); Uncharacterized protein (F13D11.3, Q19388); CDP-diacylglycerol--glycerol-3-phosphate 3-phosphatidyltransferase (pgs-1, Q9BL79); Phosphatidate cytidylyltransferase (cdgs-1, P53439); Putative 1-acyl-sn-glycerol-3-phosphate acyltransferase acl-1 (acl-1, Q93841); Probable glycerol-3-phosphate acyltransferase, mitochondrial (acl-6, Q22949)

## Metabolites
CDP-DG(18:1(9Z)/20:0); CDP-DG(20:4(5Z,8Z,11Z,14Z)/20:4(8Z,11Z,14Z,17Z)); CL(18:1(9Z)/20:0/20:4(5Z,8Z,11Z,14Z)/20:4(8Z,11Z,14Z,17Z)); Coenzyme A; Cytidine monophosphate; Cytidine triphosphate; Dihydroxyacetone phosphate; Eicosanoyl-CoA; Glycerol 3-phosphate; Hydrogen Ion; LPA(18:1(9Z)/0:0); NAD; NADH; Oleoyl-CoA; PA(18:1(9Z)/20:0); PG(18:1(9Z)/20:0); PGP(18:1(9Z)/20:0); Phosphate; Pyrophosphate; Water

## Description
Cardiolipin (CL) is an important component of the inner mitochondrial membrane where it constitutes about 20% of the total lipid composition. It is essential for the optimal function of numerous enzymes that are involved in mitochondrial energy metabolism (Wikipedia). Cardiolipin biosynthesis occurs mainly in the mitochondria, but there also exists an alternative synthesis route for CDP-diacylglycerol that takes place in the endoplasmic reticulum. This second route may supplement this pathway. All membrane-localized enzymes are coloured dark green in the image. First, dihydroxyacetone phosphate (or glycerone phosphate) from glycolysis is used by the cytosolic enzyme glycerol-3-phosphate dehydrogenase [NAD(+)] to synthesize sn-glycerol 3-phosphate. Second, the mitochondrial outer membrane enzyme glycerol-3-phosphate acyltransferase esterifies an acyl-group to the sn-1 position of sn-glycerol 3-phosphate to form 1-acyl-sn-glycerol 3-phosphate (lysophosphatidic acid or LPA). Third, the enzyme 1-acyl-sn-glycerol-3-phosphate acyltransferase converts LPA into phosphatidic acid (PA or 1,2-diacyl-sn-glycerol 3-phosphate) by esterifying an acyl-group to the sn-2 position of the glycerol backbone. PA is then transferred to the inner mitochondrial membrane to continue cardiolipin synthesis. Fourth, magnesium-dependent phosphatidate cytidylyltransferase catalyzes the conversion of PA into CDP-diacylglycerol. Fifth, CDP-diacylglycerol--glycerol-3-phosphate 3-phosphatidyltransferase synthesizes phosphatidylglycerophosphate (PGP). Sixth, phosphatidylglycerophosphatase and protein-tyrosine phosphatase dephosphorylates PGP to form phosphatidylglycerol (PG). Last, cardiolipin synthase catalyzes the synthesis of cardiolipin by transferring a phosphatidyl group from a second CDP-diacylglycerol to PG.

## References
PMID 22409430, PMID 28978773, PMID 26121959, PMID 7906398, PMID 9851916, PMID 24449268